# Cardiolipin Biosynthesis CL(i-12:0/i-20:0/i-22:0/i-20:0) (SMP0053949, PW054857)

Organism: Homo sapiens
Category: Disease

## Description
Cardiolipin (CL) is an important component of the inner mitochondrial membrane where it constitutes about 20% of the total lipid composition. It is essential for the optimal function of numerous enzymes that are involved in mitochondrial energy metabolism. (Wikipedia) Cardiolipin biosynthesis occurs mainly in the mitochondria, but there also exists an alternative synthesis route for CDP-diacylglycerol that takes place in the endoplasmic reticulum. This second route may supplement this pathway. All membrane-localized enzymes are coloured dark green in the image. First, dihydroxyacetone phosphate (or glycerone phosphate) from glycolysis is used by the cytosolic enzyme glycerol-3-phosphate dehydrogenase [NAD(+)] to synthesize sn-glycerol 3-phosphate. Second, the mitochondrial outer membrane enzyme glycerol-3-phosphate acyltransferase esterifies an acyl-group to the sn-1 position of sn-glycerol 3-phosphate to form 1-acyl-sn-glycerol 3-phosphate (lysophosphatidic acid or LPA). Third, the enzyme 1-acyl-sn-glycerol-3-phosphate acyltransferase converts LPA into phosphatidic acid (PA or 1,2-diacyl-sn-glycerol 3-phosphate) by esterifying an acyl-group to the sn-2 position of the glycerol backbone. PA is then transferred to the inner mitochondrial membrane to continue cardiolipin synthesis. Fourth, magnesium-dependent phosphatidate cytidylyltransferase catalyzes the conversion of PA into CDP-diacylglycerol. Fifth, CDP-diacylglycerol--glycerol-3-phosphate 3-phosphatidyltransferase synthesizes phosphatidylglycerophosphate (PGP). Sixth, phosphatidylglycerophosphatase and protein-tyrosine phosphatase dephosphorylates PGP to form phosphatidylglycerol (PG). Last, cardiolipin synthase catalyzes the synthesis of cardiolipin by transferring a phosphatidyl group from a second CDP-diacylglycerol to PG. It requires a divalent metal cation cofactor. Newly synthesized cardiolipins undergo remodeling, a process carried out by the enzyme tafazzin. A mutated tafazzin gene disrupts this post-synthetic remodeling and causes Barth syndrome (BTHS), an X-linked human disease (PMID: 16973164). BTHS patients seem to lack acyl specificity and consequently, many potential cardiolipin species can exist (PMID: 16226238).

## Proteins
Phosphatidate cytidylyltransferase 2 (CDS2, O95674); Cardiolipin synthase (CRLS1, Q9UJA2); CDP-diacylglycerol--glycerol-3-phosphate 3-phosphatidyltransferase, mitochondrial (PGS1, Q32NB8); Glycerol-3-phosphate acyltransferase 1, mitochondrial (GPAM, Q9HCL2); Glycerol-3-phosphate dehydrogenase [NAD(+)], cytoplasmic (GPD1, P21695); Phosphatidylglycerophosphatase and protein-tyrosine phosphatase 1 (PTPMT1, Q8WUK0); 1-acyl-sn-glycerol-3-phosphate acyltransferase epsilon (AGPAT5, Q9NUQ2)

## Metabolites
CDP-DG(i-12:0/i-20:0); CDP-DG(i-22:0/i-20:0); CL(i-12:0/i-20:0/i-22:0/i-20:0); Coenzyme A; Cytidine monophosphate; Cytidine triphosphate; Dihydroxyacetone phosphate; Glycerol 3-phosphate; Hydrogen Ion; Isododecanoyl-CoA; Isoeicosanoyl-CoA; LPA(i-12:0/0:0); NAD; NADH; PA(i-12:0/i-20:0); PG(i-12:0/i-20:0); PGP(i-12:0/i-20:0); Phosphate; Pyrophosphate; Water

## Steps
1. NADH + Dihydroxyacetone phosphate + Hydrogen Ion => NAD + Glycerol 3-phosphate; enzyme: Glycerol-3-phosphate dehydrogenase [NAD(+)], cytoplasmic (GPD1)
2. Isododecanoyl-CoA + Glycerol 3-phosphate => Coenzyme A + LPA(i-12:0/0:0); enzyme: Glycerol-3-phosphate acyltransferase 1, mitochondrial (GPAM)
3. LPA(i-12:0/0:0) + Isoeicosanoyl-CoA => Coenzyme A + PA(i-12:0/i-20:0); enzyme: 1-acyl-sn-glycerol-3-phosphate acyltransferase epsilon (AGPAT5)
4. Cytidine triphosphate + PA(i-12:0/i-20:0) => CDP-DG(i-12:0/i-20:0) + Pyrophosphate; enzyme: Phosphatidate cytidylyltransferase 2 (CDS2); EC 2.7.7.41
5. CDP-DG(i-12:0/i-20:0) + Glycerol 3-phosphate => Cytidine monophosphate + PGP(i-12:0/i-20:0); enzyme: CDP-diacylglycerol--glycerol-3-phosphate 3-phosphatidyltransferase, mitochondrial (PGS1); EC 2.7.8.5
6. Water + PGP(i-12:0/i-20:0) => Phosphate + PG(i-12:0/i-20:0); enzyme: Phosphatidylglycerophosphatase and protein-tyrosine phosphatase 1 (PTPMT1)
7. CDP-DG(i-22:0/i-20:0) + PG(i-12:0/i-20:0) => Cytidine monophosphate + CL(i-12:0/i-20:0/i-22:0/i-20:0); enzyme: Cardiolipin synthase (CRLS1)

## Linked pathways
Glycolysis via Dihydroxyacetone phosphate

## References
PMID 16678169, PMID 21173190, PMID 22409430, PMID 18238778, PMID 16460752, PMID 24549054, PMID 7772607, PMID 14702039, PMID 17974005